A KEGG organism pathway
Organism: Bradymonas sediminis (Prokaryotes > Bacteria > Deltaproteobacteria > Bradymonas)
Genes are placed on KEGG's reference pathway by orthology. The organism may not use every step.
Only part of this genome's gene assignments is listed here.

## Reaction sequence 1
1. beta-D-Glucose 6-phosphate <=> D-Glucono-1,5-lactone 6-phosphate. beta-D-Glucose 6-phosphate + NADP+ <=> D-Glucono-1,5-lactone 6-phosphate + NADPH + H+ (R02736, EC 1.1.1.363, 1.1.1.49). Catalysed by glucose-6-phosphate 1-dehydrogenase: zwf (DN745_05315). Alternatively: beta-D-Glucose 6-phosphate + NAD+ <=> D-Glucono-1,5-lactone 6-phosphate + NADH + H+ (R10907, EC 1.1.1.363). Catalysed by glucose-6-phosphate 1-dehydrogenase: zwf.
2. D-Glucono-1,5-lactone 6-phosphate <=> 6-Phospho-D-gluconate. D-Glucono-1,5-lactone 6-phosphate + H2O <=> 6-Phospho-D-gluconate (R02035, EC 3.1.1.31). Catalysed by 6-phosphogluconolactonase: pgl (DN745_05320).
3. 6-Phospho-D-gluconate <=> D-Ribulose 5-phosphate. 6-Phospho-D-gluconate + NADP+ <=> D-Ribulose 5-phosphate + CO2 + NADPH + H+ (R01528, EC 1.1.1.44). Catalysed by 6-phosphogluconate dehydrogenase: DN745_05310. Alternatively: 6-Phospho-D-gluconate + NAD+ <=> D-Ribulose 5-phosphate + CO2 + NADH + H+ (R10221, EC 1.1.1.343). Catalysed by 6-phosphogluconate dehydrogenase: DN745_05310.
4. D-Ribulose 5-phosphate <=> D-Xylulose 5-phosphate (R01529, EC 5.1.3.1). Catalysed by ribulose-phosphate 3-epimerase: rpe (DN745_07960).
5. From the product of step 3: D-Ribulose 5-phosphate <=> D-Ribose 5-phosphate. D-Ribose 5-phosphate <=> D-Ribulose 5-phosphate (R01056, EC 5.3.1.6). Catalysed by ribose 5-phosphate isomerase B: DN745_05305, rpiB (DN745_07000).
6. D-Ribose 5-phosphate + D-Xylulose 5-phosphate <=> Sedoheptulose 7-phosphate + D-Glyceraldehyde 3-phosphate. Sedoheptulose 7-phosphate + D-Glyceraldehyde 3-phosphate <=> D-Ribose 5-phosphate + D-Xylulose 5-phosphate (R01641, EC 2.2.1.1). Catalysed by transketolase: tkt (DN745_01755).
7. Sedoheptulose 7-phosphate + D-Glyceraldehyde 3-phosphate <=> D-Erythrose 4-phosphate + D-Fructose 6-phosphate (R08575, EC 2.2.1.2). Catalysed by transaldolase: fsa (DN745_06780).
8. D-Erythrose 4-phosphate + D-Xylulose 5-phosphate <=> D-Fructose 6-phosphate + D-Glyceraldehyde 3-phosphate. D-Fructose 6-phosphate + D-Glyceraldehyde 3-phosphate <=> D-Erythrose 4-phosphate + D-Xylulose 5-phosphate (R01067, EC 2.2.1.1). Catalysed by transketolase: tkt.
9. D-Fructose 6-phosphate <=> alpha-D-Glucose 6-phosphate. alpha-D-Glucose 6-phosphate <=> D-Fructose 6-phosphate (R13199, EC 5.3.1.9). Catalysed by glucose-6-phosphate isomerase: DN745_08305.
10. alpha-D-Glucose 6-phosphate <=> beta-D-Glucose 6-phosphate (R02739, EC 5.3.1.9). Catalysed by glucose-6-phosphate isomerase: DN745_08305.

## Reaction sequence 2
1. Acetyl-CoA <=> Acetyl phosphate. Acetyl-CoA + Orthophosphate <=> CoA + Acetyl phosphate (R00230, EC 2.3.1.8). Catalysed by phosphate acetyltransferase: DN745_02145.
2. Acetyl phosphate <=> Acetate. ATP + Acetate <=> ADP + Acetyl phosphate (R00315, EC 2.7.2.1). Catalysed by acetate kinase: DN745_16865.

## Reaction sequence 3
1. Phosphoenolpyruvate + CO2 <=> Oxaloacetate. Orthophosphate + Oxaloacetate <=> H2O + Phosphoenolpyruvate + CO2 (R00345, EC 4.1.1.31). Catalysed by phosphoenolpyruvate carboxylase: DN745_14030.
2. Oxaloacetate <=> (S)-Malate. (S)-Malate + NAD+ <=> Oxaloacetate + NADH + H+ (R00342, EC 1.1.1.37). Catalysed by malate dehydrogenase: DN745_00380.

## Reaction sequence 4 (genes listed for only part of it)
1. CO2 + D-Ribulose 1,5-bisphosphate <=> 3-Phospho-D-glycerate. Reaction R00024.
2. 3-Phospho-D-glycerate <=> 3-Phospho-D-glyceroyl phosphate. ATP + 3-Phospho-D-glycerate <=> ADP + 3-Phospho-D-glyceroyl phosphate (R01512, EC 2.7.2.3). Catalysed by phosphoglycerate kinase: pgk (DN745_18790).
3. 3-Phospho-D-glyceroyl phosphate <=> D-Glyceraldehyde 3-phosphate. D-Glyceraldehyde 3-phosphate + Orthophosphate + NAD+ <=> 3-Phospho-D-glyceroyl phosphate + NADH + H+ (R01061, EC 1.2.1.12). Catalysed by glyceraldehyde 3-phosphate dehydrogenase (phosphorylating): gap (DN745_18785).
4. D-Glyceraldehyde 3-phosphate <=> Glycerone phosphate (R01015, EC 5.3.1.1). Catalysed by triosephosphate isomerase (TIM): DN745_18795.
5. D-Glyceraldehyde 3-phosphate + Glycerone phosphate <=> D-Fructose 1,6-bisphosphate. D-Fructose 1,6-bisphosphate <=> Glycerone phosphate + D-Glyceraldehyde 3-phosphate (R01068, EC 4.1.2.13). Catalysed by fructose-bisphosphate aldolase, class I: DN745_09740.
6. D-Fructose 1,6-bisphosphate <=> D-Fructose 6-phosphate. Reaction R00762.
7. D-Fructose 6-phosphate + D-Glyceraldehyde 3-phosphate <=> D-Erythrose 4-phosphate + D-Xylulose 5-phosphate. Reaction R01067 (tkt), as in step 8 of reaction sequence 1.
8. D-Erythrose 4-phosphate + Glycerone phosphate <=> Sedoheptulose 1,7-bisphosphate. Sedoheptulose 1,7-bisphosphate <=> Glycerone phosphate + D-Erythrose 4-phosphate (R01829, EC 4.1.2.13). Catalysed by fructose-bisphosphate aldolase, class I: DN745_09740.
9. From the product of step 7: D-Erythrose 4-phosphate + D-Fructose 6-phosphate <=> Sedoheptulose 7-phosphate + D-Glyceraldehyde 3-phosphate. Reaction R08575 (fsa), as in step 7 of reaction sequence 1.
10. From the product of step 8: Sedoheptulose 1,7-bisphosphate <=> Sedoheptulose 7-phosphate. Reaction R01845.
11. Sedoheptulose 7-phosphate + D-Glyceraldehyde 3-phosphate <=> D-Ribose 5-phosphate + D-Xylulose 5-phosphate. Reaction R01641 (tkt), as in step 6 of reaction sequence 1.
12. D-Ribose 5-phosphate <=> D-Ribulose 5-phosphate. Reaction R01056 (DN745_05305, rpiB), as in step 5 of reaction sequence 1.
13. From the product of step 11: D-Xylulose 5-phosphate <=> D-Ribulose 5-phosphate. Reaction R01529 (rpe), as in step 4 of reaction sequence 1.
14. D-Ribulose 5-phosphate <=> D-Ribulose 1,5-bisphosphate. Reaction R01523.

## Reaction sequence 5 (genes listed for only part of it)
1. Acetyl-CoA <=> Pyruvate. Reaction R01196 or R10866.
2. Pyruvate <=> Phosphoenolpyruvate. Reaction R00199 or R00206.
3. Phosphoenolpyruvate <=> Oxaloacetate. Reaction R00345 (DN745_14030), as in step 1 of reaction sequence 3.
4. Oxaloacetate <=> (S)-Malate. Reaction R00342 (DN745_00380), as in step 2 of reaction sequence 3.
5. (S)-Malate <=> Fumarate. (S)-Malate <=> Fumarate + H2O (R01082, EC 4.2.1.2). Catalysed by fumarate hydratase, class II: fumC (DN745_12095).
6. Fumarate <=> Succinate. Quinone + Succinate <=> Hydroquinone + Fumarate (R02164, EC 1.3.5.1). Catalysed by succinate dehydrogenase flavoprotein subunit: DN745_13905; succinate dehydrogenase iron-sulfur subunit: DN745_13900; succinate dehydrogenase cytochrome b subunit: DN745_13910.
7. Succinate <=> Succinyl-CoA. ATP + Succinate + CoA <=> ADP + Orthophosphate + Succinyl-CoA (R00405, EC 6.2.1.5). Catalysed by succinyl-CoA synthetase alpha subunit: DN745_07390; succinyl-CoA synthetase beta subunit: DN745_07385.
8. Succinyl-CoA <=> 2-Oxoglutarate. Reaction R01197.
9. 2-Oxoglutarate <=> Isocitrate. Isocitrate + NADP+ <=> 2-Oxoglutarate + CO2 + NADPH + H+ (R00267, EC 1.1.1.42). Catalysed by isocitrate dehydrogenase: DN745_12525.
10. Isocitrate <=> cis-Aconitate. Isocitrate <=> cis-Aconitate + H2O (R01900, EC 4.2.1.3). Catalysed by aconitate hydratase: DN745_13540, acnA (DN745_15595).
11. cis-Aconitate <=> Citrate. Citrate <=> cis-Aconitate + H2O (R01325, EC 4.2.1.3). Catalysed by aconitate hydratase: DN745_13540, acnA.
12. Citrate <=> (3S)-Citryl-CoA. Reaction R01322.
13. (3S)-Citryl-CoA <=> Oxaloacetate + Acetyl-CoA. Reaction R00354.

## Reaction sequence 6 (genes listed for only part of it)
1. Glycine <=> L-Serine. 5,10-Methylenetetrahydrofolate + Glycine + H2O <=> Tetrahydrofolate + L-Serine (R00945, EC 2.1.2.1). Catalysed by glycine hydroxymethyltransferase: glyA (DN745_18410).
2. L-Serine <=> Hydroxypyruvate. L-Serine + Glyoxylate <=> Hydroxypyruvate + Glycine (R00588, EC 2.6.1.45). Catalysed by alanine-glyoxylate transaminase / serine-glyoxylate transaminase / serine-pyruvate transaminase: DN745_05970.
3. Hydroxypyruvate <=> D-Glycerate. Reaction R01388.
4. D-Glycerate <=> 2-Phospho-D-glycerate. Reaction R08572.
5. 2-Phospho-D-glycerate <=> Phosphoenolpyruvate. 2-Phospho-D-glycerate <=> Phosphoenolpyruvate + H2O (R00658, EC 4.2.1.11). Catalysed by enolase 1/2/3: eno (DN745_05585).
6. Phosphoenolpyruvate <=> Oxaloacetate. Reaction R00345 (DN745_14030), as in step 1 of reaction sequence 3.
7. Oxaloacetate <=> (S)-Malate. Reaction R00342 (DN745_00380), as in step 2 of reaction sequence 3.
8. (S)-Malate <=> L-Malyl-CoA. Reaction R01256.
9. L-Malyl-CoA <=> Glyoxylate. Reaction R00473.
10. Glyoxylate <=> Glycine. Reaction R00588 (DN745_05970), as in step 2 of reaction sequence 6.

## Further reactions
* Acetyl-CoA <=> Malonyl-CoA. ATP + Acetyl-CoA + HCO3- <=> ADP + Orthophosphate + Malonyl-CoA (R00742, EC 6.4.1.2). Catalysed by acetyl-CoA carboxylase, biotin carboxylase subunit: accC (DN745_00285); acetyl-CoA/propionyl-CoA carboxylase carboxyl transferase subunit: DN745_09200.
* 3-Hydroxypropionyl-CoA <=> Propenoyl-CoA. 3-Hydroxypropionyl-CoA <=> Propenoyl-CoA + H2O (R03045, EC 4.2.1.17). Catalysed by 3-hydroxyacyl-CoA dehydrogenase / enoyl-CoA hydratase / 3-hydroxybutyryl-CoA epimerase: fadJ (DN745_00535).
* Propanoyl-CoA <=> (S)-Methylmalonyl-CoA. ATP + Propanoyl-CoA + HCO3- <=> ADP + Orthophosphate + (S)-Methylmalonyl-CoA (R01859, EC 6.4.1.3). Catalysed by propionyl-CoA carboxylase beta subunit: DN745_06930; acetyl-CoA/propionyl-CoA carboxylase carboxyl transferase subunit: DN745_09200.
* (S)-Methylmalonyl-CoA <=> (R)-Methylmalonyl-CoA. (R)-Methylmalonyl-CoA <=> (S)-Methylmalonyl-CoA (R02765, EC 5.1.99.1). Catalysed by methylmalonyl-CoA/ethylmalonyl-CoA epimerase: mce (DN745_12850).
* (R)-Methylmalonyl-CoA <=> Succinyl-CoA (R00833, EC 5.4.99.2). Catalysed by methylmalonyl-CoA mutase, N-terminal domain: DN745_00275; methylmalonyl-CoA mutase, C-terminal domain: DN745_03745.
* Crotonoyl-CoA <=> (S)-3-Hydroxybutanoyl-CoA. (S)-3-Hydroxybutanoyl-CoA <=> Crotonoyl-CoA + H2O (R03026, EC 4.2.1.17). Catalysed by 3-hydroxyacyl-CoA dehydrogenase / enoyl-CoA hydratase / 3-hydroxybutyryl-CoA epimerase: fadJ.
* (S)-3-Hydroxybutanoyl-CoA <=> Acetoacetyl-CoA. (S)-3-Hydroxybutanoyl-CoA + NAD+ <=> Acetoacetyl-CoA + NADH + H+ (R01975, EC 1.1.1.35). Catalysed by 3-hydroxyacyl-CoA dehydrogenase / enoyl-CoA hydratase / 3-hydroxybutyryl-CoA epimerase: fadJ; 3-hydroxyacyl-CoA dehydrogenase: DN745_13875.
* Acetoacetyl-CoA <=> Acetyl-CoA. 2 Acetyl-CoA <=> CoA + Acetoacetyl-CoA (R00238, EC 2.3.1.16, 2.3.1.9). Catalysed by acetyl-CoA C-acetyltransferase: DN745_11560; acetyl-CoA acyltransferase: DN745_00530, DN745_13880.
* (2S)-Ethylmalonyl-CoA <=> (2R)-Ethylmalonyl-CoA (R09979, EC 5.1.99.1). Catalysed by methylmalonyl-CoA/ethylmalonyl-CoA epimerase: mce.
* Oxaloacetate + Acetyl-CoA <=> Citrate. Citrate + CoA <=> Acetyl-CoA + H2O + Oxaloacetate (R00351, EC 2.3.3.1). Catalysed by citrate synthase: DN745_06925.
* Isocitrate <=> Oxalosuccinate. Isocitrate + NADP+ <=> Oxalosuccinate + NADPH + H+ (R01899, EC 1.1.1.42). Catalysed by isocitrate dehydrogenase: DN745_12525.
* Oxalosuccinate <=> 2-Oxoglutarate. Oxalosuccinate <=> 2-Oxoglutarate + CO2 (R00268, EC 1.1.1.42). Catalysed by isocitrate dehydrogenase: DN745_12525.
* 2-Oxoglutarate <=> L-Glutamate. L-Glutamate + NADP+ + H2O <=> 2-Oxoglutarate + Ammonia + NADPH + H+ (R00248, EC 1.4.1.3). Catalysed by glutamate dehydrogenase (NAD(P)+): DN745_02685, DN745_13215, DN745_14745.
* 5-Aminopentanoate <=> 5-Oxopentanoate. 5-Aminopentanoate + 2-Oxoglutarate <=> 5-Oxopentanoate + L-Glutamate (R02274, EC 2.6.1.48). Catalysed by 4-aminobutyrate aminotransferase / (S)-3-amino-2-methylpropionate transaminase / 5-aminovalerate transaminase: DN745_14675.
* 5-Oxopentanoate <=> Glutarate. 5-Oxopentanoate + NAD+ + H2O <=> Glutarate + NADH + H+ (R02401, EC 1.2.1.20). Catalysed by succinate-semialdehyde dehydrogenase / glutarate-semialdehyde dehydrogenase: DN745_00060.
* 2-(1,2-Epoxy-1,2-dihydrophenyl)acetyl-CoA <=> 2-Oxepin-2(3H)-ylideneacetyl-CoA (R09837, EC 5.3.3.18). Catalysed by 2-(1,2-epoxy-1,2-dihydrophenyl)acetyl-CoA isomerase: DN745_06010.
* 3-Oxo-5,6-dehydrosuberyl-CoA <=> 5-Carboxy-2-pentenoyl-CoA. 3-Oxo-5,6-dehydrosuberyl-CoA + CoA <=> 5-Carboxy-2-pentenoyl-CoA + Acetyl-CoA (R09839, EC 2.3.1.223). Catalysed by 2-(1,2-epoxy-1,2-dihydrophenyl)acetyl-CoA isomerase: DN745_06010.
* 5-Carboxy-2-pentenoyl-CoA <=> (3S)-3-Hydroxyadipyl-CoA. 5-Carboxy-2-pentenoyl-CoA + H2O <=> (3S)-3-Hydroxyadipyl-CoA (R06942, EC 4.2.1.17). Catalysed by 3-hydroxyacyl-CoA dehydrogenase / enoyl-CoA hydratase / 3-hydroxybutyryl-CoA epimerase: fadJ.
* (3S)-3-Hydroxyadipyl-CoA <=> 3-Oxoadipyl-CoA. (3S)-3-Hydroxyadipyl-CoA + NAD+ <=> 3-Oxoadipyl-CoA + NADH + H+ (R06941, EC 1.1.1.157, 1.1.1.35). Catalysed by 3-hydroxybutyryl-CoA dehydrogenase: DN745_03760; 3-hydroxyacyl-CoA dehydrogenase / enoyl-CoA hydratase / 3-hydroxybutyryl-CoA epimerase: fadJ.
* 3-Oxoadipyl-CoA <=> Succinyl-CoA. Succinyl-CoA + Acetyl-CoA <=> CoA + 3-Oxoadipyl-CoA (R00829, EC 2.3.1.16). Catalysed by acetyl-CoA acyltransferase: DN745_00530, DN745_13880.
* Acetate <=> Acetyl-CoA. ATP + Acetate + CoA <=> AMP + Diphosphate + Acetyl-CoA (R00235, EC 6.2.1.1). Catalysed by acetyl-CoA synthetase: acs (DN745_18585).
* 10-Formyltetrahydrofolate <=> 5,10-Methenyltetrahydrofolate. 5,10-Methenyltetrahydrofolate + H2O <=> 10-Formyltetrahydrofolate + H+ (R01655, EC 3.5.4.9). Catalysed by methylenetetrahydrofolate dehydrogenase (NADP+) / methenyltetrahydrofolate cyclohydrolase: DN745_08330.
* 5,10-Methenyltetrahydrofolate <=> 5,10-Methylenetetrahydrofolate. 5,10-Methylenetetrahydrofolate + NADP+ <=> 5,10-Methenyltetrahydrofolate + NADPH (R01220, EC 1.5.1.5). Catalysed by methylenetetrahydrofolate dehydrogenase (NADP+) / methenyltetrahydrofolate cyclohydrolase: DN745_08330.
* 5,10-Methylenetetrahydrofolate <=> 5-Methyltetrahydrofolate. 5-Methyltetrahydrofolate + NAD+ <=> 5,10-Methylenetetrahydrofolate + NADH + H+ (R07168, EC 1.5.1.54). Catalysed by methionine synthase / methylenetetrahydrofolate reductase (NADH): DN745_03930.
* (2R)-O-Phospho-3-sulfolactate <=> (2R)-3-Sulfolactate. (2R)-O-Phospho-3-sulfolactate + H2O <=> (2R)-3-Sulfolactate + Orthophosphate (R05789, EC 3.1.3.71). Catalysed by 2-phosphosulfolactate phosphatase: DN745_16410.
* (2R)-3-Sulfolactate <=> 3-Sulfopyruvate. (2R)-3-Sulfolactate + NAD+ <=> 3-Sulfopyruvate + NADH + H+ (R07136, EC 1.1.1.37). Catalysed by malate dehydrogenase: DN745_00380.
* L-Aspartate <=> 4-Phospho-L-aspartate. ATP + L-Aspartate <=> ADP + 4-Phospho-L-aspartate (R00480, EC 2.7.2.4). Catalysed by aspartate kinase: DN745_10880; bifunctional aspartokinase / homoserine dehydrogenase 1: DN745_16500; bifunctional diaminopimelate decarboxylase / aspartate kinase: DN745_14090.
* 4-Phospho-L-aspartate <=> L-Aspartate 4-semialdehyde. L-Aspartate 4-semialdehyde + Orthophosphate + NADP+ <=> 4-Phospho-L-aspartate + NADPH + H+ (R02291, EC 1.2.1.11). Catalysed by aspartate-semialdehyde dehydrogenase: DN745_00145.
* D-Fructose 6-phosphate <=> D-Fructose 1,6-bisphosphate. ATP + D-Fructose 6-phosphate <=> ADP + D-Fructose 1,6-bisphosphate (R00756, EC 2.7.1.11). Catalysed by ATP-dependent phosphofructokinase / diphosphate-dependent phosphofructokinase: DN745_01600, DN745_14400.
* Oxaloacetate <=> Phosphoenolpyruvate. ATP + Oxaloacetate <=> ADP + Phosphoenolpyruvate + CO2 (R00341, EC 4.1.1.49). Catalysed by phosphoenolpyruvate carboxykinase (ATP): pckA (DN745_00175).
* 2-Oxo-2,3-dihydrofuran-5-acetate <=> 3-Oxoadipate. 2-Oxo-2,3-dihydrofuran-5-acetate + H2O <=> 3-Oxoadipate (R02991, EC 3.1.1.24). Catalysed by 3-oxoadipate enol-lactonase: DN745_10515.
* 3-(Methylthio)propanoyl-CoA <=> 3-(Methylthio)acryloyl-CoA. 3-(Methylthio)propanoyl-CoA + Acceptor <=> 3-(Methylthio)acryloyl-CoA + Reduced acceptor (R11130, EC 1.3.99.41). Catalysed by 3-(methylsulfanyl)propanoyl-CoA dehydrogenase: DN745_00865.
* Nitrite <=> Nitrate. Nitrite + Acceptor + H2O <=> Nitrate + Reduced acceptor (R00798, EC 1.7.99.-). Catalysed by nitrate reductase (cytochrome): DN745_11740.
* Nitrite <=> Nitric oxide. Nitric oxide + H2O + Ferricytochrome c <=> Nitrite + Ferrocytochrome c + H+ (R00783, EC 1.7.2.1). Catalysed by nitrite reductase (NO-forming): nirK (DN745_16395).
* Nitrite <=> Nitric oxide. Nitric oxide + H2O + Oxidized azurin <=> Nitrite + Reduced azurin + H+ (R00785, EC 1.7.2.1). Catalysed by nitrite reductase (NO-forming): nirK.
* (Z)-But-2-ene-1,2,3-tricarboxylate <=> (2S,3R)-3-Hydroxybutane-1,2,3-tricarboxylate. (2S,3R)-3-Hydroxybutane-1,2,3-tricarboxylate <=> (Z)-But-2-ene-1,2,3-tricarboxylate + H2O (R04425, EC 4.2.1.99). Catalysed by aconitate hydratase A / 2-methylisocitrate dehydratase: acnA.
* Acetaldehyde <=> Acetate. Acetaldehyde + NAD+ + H2O <=> Acetate + NADH + H+ (R00710, EC 1.2.1.3). Catalysed by aldehyde dehydrogenase (NAD+): DN745_18930.
* Fumarate + Acetoacetate <=> 4-Fumarylacetoacetate. Acetoacetate + Fumarate <=> 4-Fumarylacetoacetate + H2O (R01364, EC 3.7.1.2). Catalysed by fumarylacetoacetate (FAA) hydrolase: DN745_06255.
* (S)-Malate <=> Glyoxylate. (S)-Malate + CoA <=> Acetyl-CoA + H2O + Glyoxylate (R00472, EC 2.3.3.9). Catalysed by malate synthase: DN745_02135, DN745_18295.
* Pyruvate <=> Phosphoenolpyruvate. ATP + Pyruvate <=> ADP + Phosphoenolpyruvate (R00200, EC 2.7.1.40). Catalysed by pyruvate kinase: pyk (DN745_08295).
* Pyruvate <=> Acetyl-CoA. Pyruvate + CoA + NAD+ <=> Acetyl-CoA + CO2 + NADH + H+ (R00209, EC 1.2.1.104). Catalysed by pyruvate dehydrogenase E1 component subunit alpha: pdhA (DN745_14460); pyruvate dehydrogenase E1 component subunit beta: DN745_14455; dihydrolipoyl dehydrogenase: DN745_02610, lpdA (DN745_14805), lpdA (DN745_16365); pyruvate dehydrogenase E2 component (dihydrolipoyllysine-residue acetyltransferase): DN745_01875, DN745_14450.
* Succinate semialdehyde <=> Succinate. Succinate semialdehyde + NAD+ + H2O <=> Succinate + NADH + H+ (R00713, EC 1.2.1.16). Catalysed by succinate-semialdehyde dehydrogenase / glutarate-semialdehyde dehydrogenase: DN745_00060.
* Succinate semialdehyde <=> Succinate. Succinate semialdehyde + NADP+ + H2O <=> Succinate + NADPH + H+ (R00714, EC 1.2.1.16, 1.2.1.79). Catalysed by succinate-semialdehyde dehydrogenase / glutarate-semialdehyde dehydrogenase: DN745_00060.
* (S)-3-Hydroxybutanoyl-CoA <=> Acetoacetyl-CoA. (S)-3-Hydroxybutanoyl-CoA + NADP+ <=> Acetoacetyl-CoA + NADPH + H+ (R01976, EC 1.1.1.157). Catalysed by 3-hydroxybutyryl-CoA dehydrogenase: DN745_03760.
* L-Glutamate <=> 2-Oxoglutarate. L-Glutamate + NAD+ + H2O <=> 2-Oxoglutarate + Ammonia + NADH + H+ (R00243, EC 1.4.1.3). Catalysed by glutamate dehydrogenase (NAD(P)+): DN745_02685, DN745_13215, DN745_14745.
* 2-Oxoglutarate <=> Succinyl-CoA. 2-Oxoglutarate + CoA + NAD+ <=> Succinyl-CoA + CO2 + NADH + H+ (R08549, EC 1.2.1.105). Catalysed by 2-oxoglutarate dehydrogenase E1 component: DN745_11270; dihydrolipoyl dehydrogenase: DN745_02610, lpdA; 2-oxoglutarate dehydrogenase E2 component (dihydrolipoamide succinyltransferase): DN745_14800.
* 4-Aminobutanoate <=> Succinate semialdehyde. 4-Aminobutanoate + 2-Oxoglutarate <=> Succinate semialdehyde + L-Glutamate (R01648, EC 2.6.1.19). Catalysed by 4-aminobutyrate aminotransferase / (S)-3-amino-2-methylpropionate transaminase / 5-aminovalerate transaminase: DN745_14675.
* L-Glutamate <=> L-Glutamyl-tRNA(Glu). tRNA(Glu) + L-Glutamate + ATP <=> L-Glutamyl-tRNA(Glu) + Diphosphate + AMP (R05578, EC 6.1.1.17). Catalysed by glutamyl-tRNA synthetase: DN745_06090, gluQ (DN745_16110).
* L-Glutamyl-tRNA(Glu) <=> (S)-4-Amino-5-oxopentanoate. L-Glutamyl-tRNA(Glu) + NADPH + H+ <=> (S)-4-Amino-5-oxopentanoate + tRNA(Glu) + NADP+ (R04109, EC 1.2.1.70). Catalysed by glutamyl-tRNA reductase: DN745_09530.
* (S)-4-Amino-5-oxopentanoate <=> 5-Aminolevulinate. 5-Aminolevulinate <=> (S)-4-Amino-5-oxopentanoate (R02272, EC 5.4.3.8). Catalysed by glutamate-1-semialdehyde 2,1-aminomutase: hemL (DN745_09580).
* 5-Aminolevulinate <=> Porphobilinogen. 2 5-Aminolevulinate <=> Porphobilinogen + 2 H2O (R00036, EC 4.2.1.24). Catalysed by porphobilinogen synthase: DN745_09565.
* Porphobilinogen <=> Hydroxymethylbilane. 4 Porphobilinogen + H2O <=> Hydroxymethylbilane + 4 Ammonia (R00084, EC 2.5.1.61). Catalysed by hydroxymethylbilane synthase: DN745_09535.
* Hydroxymethylbilane <=> Uroporphyrinogen III. Hydroxymethylbilane <=> Uroporphyrinogen III + H2O (R03165, EC 4.2.1.75). Catalysed by uroporphyrinogen-III synthase: DN745_09540.
* Isocitrate <=> Glyoxylate. Isocitrate <=> Succinate + Glyoxylate (R00479, EC 4.1.3.1). Catalysed by isocitrate/methylisocitrate lyase: DN745_18290.
* 3-Phospho-D-glycerate <=> 3-Phosphonooxypyruvate. 3-Phospho-D-glycerate + NAD+ <=> 3-Phosphonooxypyruvate + NADH + H+ (R01513, EC 1.1.1.95). Catalysed by D-3-phosphoglycerate dehydrogenase / 2-oxoglutarate reductase: DN745_00270.
* D-Fructose 6-phosphate <=> D-Fructose 1,6-bisphosphate. Diphosphate + D-Fructose 6-phosphate <=> Orthophosphate + D-Fructose 1,6-bisphosphate (R00764, EC 2.7.1.90). Catalysed by ATP-dependent phosphofructokinase / diphosphate-dependent phosphofructokinase: DN745_01600, DN745_14400.
* D-Ribose 5-phosphate <=> 5-Phospho-alpha-D-ribose 1-diphosphate. ATP + D-Ribose 5-phosphate <=> AMP + 5-Phospho-alpha-D-ribose 1-diphosphate (R01049, EC 2.7.6.1). Catalysed by ribose-phosphate pyrophosphokinase: DN745_07200.
* L-Serine <=> O-Acetyl-L-serine. L-Serine + Acetyl-CoA <=> O-Acetyl-L-serine + CoA (R00586, EC 2.3.1.30). Catalysed by serine O-acetyltransferase: cysE (DN745_03940).
* Hydrogen sulfide + O-Acetyl-L-serine <=> Acetate + L-Cysteine. O-Acetyl-L-serine + Hydrogen sulfide <=> L-Cysteine + Acetate (R00897, EC 2.5.1.47). Catalysed by cysteine synthase: cysK (DN745_03935), DN745_06240, DN745_17575.
* L-Serine <=> 5,10-Methylenetetrahydromethanopterin. L-Serine + 5,6,7,8-Tetrahydromethanopterin <=> 5,10-Methylenetetrahydromethanopterin + Glycine + H2O (R09099, EC 2.1.2.1). Catalysed by glycine hydroxymethyltransferase: glyA.
* 2-Phospho-D-glycerate <=> 3-Phospho-D-glycerate (R01518, EC 5.4.2.12). Catalysed by 2,3-bisphosphoglycerate-independent phosphoglycerate mutase: DN745_05250.
* alpha-D-Glucose 6-phosphate <=> beta-D-Fructose 6-phosphate (R02740, EC 5.3.1.9). Catalysed by glucose-6-phosphate isomerase: DN745_08305.
* Homogentisate <=> 4-Maleylacetoacetate. Homogentisate + Oxygen <=> 4-Maleylacetoacetate (R02519, EC 1.13.11.5). Catalysed by homogentisate 1,2-dioxygenase: DN745_02490.
* 4-Maleylacetoacetate <=> 4-Fumarylacetoacetate (R03181, EC 5.2.1.2). Catalysed by maleylacetoacetate isomerase: maiA (DN745_06250).
* S-(Hydroxymethyl)glutathione <=> S-Formylglutathione. S-(Hydroxymethyl)glutathione + NAD+ <=> S-Formylglutathione + NADH + H+ (R06983, EC 1.1.1.284). Catalysed by S-(hydroxymethyl)glutathione dehydrogenase / alcohol dehydrogenase: DN745_00225.
* S-Formylglutathione <=> Formate. S-Formylglutathione + H2O <=> Formate + Glutathione (R00527, EC 3.1.2.12). Catalysed by S-formylglutathione hydrolase: fghA (DN745_17705).
* Methylamine <=> N-Methyl-L-glutamate. Methylamine + L-Glutamate <=> Ammonia + N-Methyl-L-glutamate (R01586, EC 2.1.1.21). Catalysed by methylamine---glutamate N-methyltransferase subunit C: DN745_12180.
* L-Aspartate 4-semialdehyde <=> (2S,4S)-4-Hydroxy-2,3,4,5-tetrahydrodipicolinate. L-Aspartate 4-semialdehyde + Pyruvate <=> (2S,4S)-4-Hydroxy-2,3,4,5-tetrahydrodipicolinate + H2O (R10147, EC 4.3.3.7). Catalysed by 4-hydroxy-tetrahydrodipicolinate synthase: DN745_09915.
* 3-Hydroxypimeloyl-CoA <=> 3-Oxopimeloyl-CoA. 3-Hydroxypimeloyl-CoA + NAD+ <=> 3-Oxopimeloyl-CoA + NADH + H+ (R05305, EC 1.1.1.35). Catalysed by 3-hydroxyacyl-CoA dehydrogenase / enoyl-CoA hydratase / 3-hydroxybutyryl-CoA epimerase: fadJ; 3-hydroxyacyl-CoA dehydrogenase: DN745_13875.
* 3-Oxopimeloyl-CoA <=> Glutaryl-CoA. 3-Oxopimeloyl-CoA + CoA <=> Glutaryl-CoA + Acetyl-CoA (R05586, EC 2.3.1.16). Catalysed by acetyl-CoA acyltransferase: DN745_00530, DN745_13880.
* Xanthine <=> Urate. Xanthine + NAD+ + H2O <=> Urate + NADH + H+ (R02103, EC 1.17.1.4). Catalysed by xanthine dehydrogenase small subunit: DN745_01300; xanthine dehydrogenase large subunit: DN745_01305.
* 5-Hydroxyisourate <=> 5-Hydroxy-2-oxo-4-ureido-2,5-dihydro-1H-imidazole-5-carboxylate. 5-Hydroxyisourate + H2O <=> 5-Hydroxy-2-oxo-4-ureido-2,5-dihydro-1H-imidazole-5-carboxylate (R06601, EC 3.5.2.17). Catalysed by 5-hydroxyisourate hydrolase: uraH (DN745_17100).
* (S)-Allantoin <=> Allantoate. (S)-Allantoin + H2O <=> Allantoate (R02425, EC 3.5.2.5). Catalysed by allantoinase: allB (DN745_17090).
* Allantoate <=> (S)-Ureidoglycolate + Urea. Allantoate + H2O <=> (S)-Ureidoglycolate + Urea (R02422, EC 3.5.3.4). Catalysed by allantoicase: DN745_17095.
* Ammonia <=> L-Glutamine. ATP + L-Glutamate + Ammonia <=> ADP + Orthophosphate + L-Glutamine (R00253, EC 6.3.1.2). Catalysed by glutamine synthetase: glnA (DN745_07740).
* Acrylic acid <=> Acrylamide. Acrylic acid + Ammonia <=> Acrylamide + H2O (R05551, EC 3.5.1.4). Catalysed by amidase: DN745_03610, DN745_04490.
* 3'-Phosphoadenylyl sulfate <=> Adenylyl sulfate. 3'-Phosphoadenylyl sulfate + H2O <=> Adenylyl sulfate + Orthophosphate (R00508, EC 3.1.3.7). Catalysed by 3'(2'), 5'-bisphosphate nucleotidase: cysQ (DN745_05825); bifunctional oligoribonuclease and PAP phosphatase NrnA: DN745_09490.
* Thiosulfate <=> Sulfite. Thiosulfate + Cyanide ion <=> Sulfite + Thiocyanate (R01931, EC 2.8.1.1). Catalysed by thiosulfate/3-mercaptopyruvate sulfurtransferase: DN745_03870, DN745_06340.
* D-Glucose 1-phosphate <=> UDP-glucose. UTP + D-Glucose 1-phosphate <=> Diphosphate + UDP-glucose (R00289, EC 2.7.7.9). Catalysed by UTP--glucose-1-phosphate uridylyltransferase: galU (DN745_00780).
* UDP-glucose <=> UDP-glucuronate. UDP-glucose + H2O + 2 NAD+ <=> UDP-glucuronate + 2 NADH + 2 H+ (R00286, EC 1.1.1.22). Catalysed by UDPglucose 6-dehydrogenase: DN745_10720.
* Ethanol <=> Acetaldehyde. Ethanol + NADP+ <=> Acetaldehyde + NADPH + H+ (R00746, EC 1.1.1.2). Catalysed by alcohol dehydrogenase (NADP+): DN745_02485.
* Ethanol <=> Acetaldehyde. Ethanol + NAD+ <=> Acetaldehyde + NADH + H+ (R00754, EC 1.1.1.1). Catalysed by S-(hydroxymethyl)glutathione dehydrogenase / alcohol dehydrogenase: DN745_00225.
* D-Fructose 1-phosphate <=> Glycerone phosphate. D-Fructose 1-phosphate <=> Glycerone phosphate + D-Glyceraldehyde (R02568, EC 4.1.2.13). Catalysed by fructose-bisphosphate aldolase, class I: DN745_09740.
* beta-D-Glucose <=> beta-D-Glucose 6-phosphate. ATP + beta-D-Glucose <=> ADP + beta-D-Glucose 6-phosphate (R01600, EC 2.7.1.2). Catalysed by glucokinase: DN745_18045.
* alpha-D-Glucose <=> alpha-D-Glucose 6-phosphate. ATP + alpha-D-Glucose <=> ADP + alpha-D-Glucose 6-phosphate (R01786, EC 2.7.1.2). Catalysed by glucokinase: DN745_18045.
* D-Glucose 1-phosphate <=> alpha-D-Glucose 6-phosphate (R00959, EC 5.4.2.2). Catalysed by phosphomannomutase / phosphoglucomutase: DN745_06350.
* Cholesterol <=> Cholest-4-en-3-one. Cholesterol + Oxygen <=> Cholest-4-en-3-one + Hydrogen peroxide (R01459, EC 1.1.3.6). Catalysed by cholesterol oxidase: DN745_09030.
* Pyridoxamine <=> Pyridoxal. Pyridoxamine + H2O + Oxygen <=> Pyridoxal + Ammonia + Hydrogen peroxide (R01710, EC 1.4.3.5). Catalysed by pyridoxamine 5'-phosphate oxidase: pdxH (DN745_11555).
* Pyridoxine <=> Pyridoxal. Pyridoxine + Oxygen <=> Pyridoxal + Hydrogen peroxide (R01711, EC 1.4.3.5). Catalysed by pyridoxamine 5'-phosphate oxidase: pdxH.
* L-Homoserine <=> O-Phospho-L-homoserine. ATP + L-Homoserine <=> ADP + O-Phospho-L-homoserine (R01771, EC 2.7.1.39). Catalysed by homoserine kinase: DN745_16495.
* O-Phospho-L-homoserine <=> L-Threonine. O-Phospho-L-homoserine + H2O <=> L-Threonine + Orthophosphate (R01466, EC 4.2.3.1). Catalysed by threonine synthase: DN745_16490.
* L-Homoserine <=> L-Aspartate 4-semialdehyde. L-Homoserine + NAD+ <=> L-Aspartate 4-semialdehyde + NADH + H+ (R01773, EC 1.1.1.3). Catalysed by bifunctional aspartokinase / homoserine dehydrogenase 1: DN745_16500.
* L-Homoserine <=> L-Aspartate 4-semialdehyde. L-Homoserine + NADP+ <=> L-Aspartate 4-semialdehyde + NADPH + H+ (R01775, EC 1.1.1.3). Catalysed by bifunctional aspartokinase / homoserine dehydrogenase 1: DN745_16500.
* 6-Hydroxyhexanoic acid <=> Adipate semialdehyde. 6-Hydroxyhexanoic acid + NADP+ <=> Adipate semialdehyde + NADPH + H+ (R05231, EC 1.1.1.2). Catalysed by alcohol dehydrogenase (NADP+): DN745_02485.
* LL-2,6-Diaminoheptanedioate <=> meso-2,6-Diaminoheptanedioate (R02735, EC 5.1.1.7). Catalysed by diaminopimelate epimerase: dapF (DN745_06055).
* meso-2,6-Diaminoheptanedioate <=> L-Lysine. meso-2,6-Diaminoheptanedioate <=> L-Lysine + CO2 (R00451, EC 4.1.1.20). Catalysed by bifunctional diaminopimelate decarboxylase / aspartate kinase: DN745_14090.
* D-Allose 6-phosphate <=> D-Allulose 6-phosphate (R09030, EC 5.3.1.6). Catalysed by ribose 5-phosphate isomerase B: DN745_05305, rpiB.
* 3-Hydroxy-3-(4-methylpent-3-en-1-yl)glutaryl-CoA <=> 7-Methyl-3-oxo-6-octenoyl-CoA. 3-Hydroxy-3-(4-methylpent-3-en-1-yl)glutaryl-CoA <=> 7-Methyl-3-oxo-6-octenoyl-CoA + Acetate (R08090, EC 4.1.3.4). Catalysed by hydroxymethylglutaryl-CoA lyase: DN745_19035.
* 7-Methyl-3-oxo-6-octenoyl-CoA <=> 5-Methylhex-4-enoyl-CoA + Acetyl-CoA. 7-Methyl-3-oxo-6-octenoyl-CoA + CoA <=> 5-Methylhex-4-enoyl-CoA + Acetyl-CoA (R08091, EC 2.3.1.16). Catalysed by acetyl-CoA acyltransferase: DN745_00530, DN745_13880.
* (2E)-5-Methylhexa-2,4-dienoyl-CoA <=> 3-Hydroxy-5-methylhex-4-enoyl-CoA. (2E)-5-Methylhexa-2,4-dienoyl-CoA + H2O <=> 3-Hydroxy-5-methylhex-4-enoyl-CoA (R08093, EC 4.2.1.17). Catalysed by 3-hydroxyacyl-CoA dehydrogenase / enoyl-CoA hydratase / 3-hydroxybutyryl-CoA epimerase: fadJ.
* 3-Hydroxy-5-methylhex-4-enoyl-CoA <=> 5-Methyl-3-oxo-4-hexenoyl-CoA. 3-Hydroxy-5-methylhex-4-enoyl-CoA + NAD+ <=> 5-Methyl-3-oxo-4-hexenoyl-CoA + NADH + H+ (R08094, EC 1.1.1.35). Catalysed by 3-hydroxyacyl-CoA dehydrogenase / enoyl-CoA hydratase / 3-hydroxybutyryl-CoA epimerase: fadJ.
* 5-Methyl-3-oxo-4-hexenoyl-CoA <=> 3-Methylcrotonyl-CoA. 5-Methyl-3-oxo-4-hexenoyl-CoA + CoA <=> 3-Methylcrotonyl-CoA + Acetyl-CoA (R08095, EC 2.3.1.16). Catalysed by acetyl-CoA acyltransferase: DN745_00530, DN745_13880.
* 2,3,4,5-Tetrahydrodipicolinate <=> (2S,4S)-4-Hydroxy-2,3,4,5-tetrahydrodipicolinate. 2,3,4,5-Tetrahydrodipicolinate + NAD+ + H2O <=> (2S,4S)-4-Hydroxy-2,3,4,5-tetrahydrodipicolinate + NADH + H+ (R04198, EC 1.17.1.8). Catalysed by 4-hydroxy-tetrahydrodipicolinate reductase: DN745_09920.
* 2,3,4,5-Tetrahydrodipicolinate <=> (2S,4S)-4-Hydroxy-2,3,4,5-tetrahydrodipicolinate. 2,3,4,5-Tetrahydrodipicolinate + NADP+ + H2O <=> (2S,4S)-4-Hydroxy-2,3,4,5-tetrahydrodipicolinate + NADPH + H+ (R04199, EC 1.17.1.8). Catalysed by 4-hydroxy-tetrahydrodipicolinate reductase: DN745_09920.
* 2,3,4,5-Tetrahydrodipicolinate <=> N-Succinyl-2-L-amino-6-oxoheptanedioate. Succinyl-CoA + 2,3,4,5-Tetrahydrodipicolinate + H2O <=> CoA + N-Succinyl-2-L-amino-6-oxoheptanedioate (R04365, EC 2.3.1.117). Catalysed by 2,3,4,5-tetrahydropyridine-2,6-dicarboxylate N-succinyltransferase: DN745_08940.
* N-Succinyl-LL-2,6-diaminoheptanedioate <=> N-Succinyl-2-L-amino-6-oxoheptanedioate. N-Succinyl-LL-2,6-diaminoheptanedioate + 2-Oxoglutarate <=> N-Succinyl-2-L-amino-6-oxoheptanedioate + L-Glutamate (R04475, EC 2.6.1.17). Catalysed by acetylornithine/N-succinyldiaminopimelate aminotransferase: DN745_13580.
* Chloroacetaldehyde <=> Chloroacetic acid. Chloroacetaldehyde + NAD+ + H2O <=> Chloroacetic acid + NADH + H+ (R05286, EC 1.2.1.3). Catalysed by aldehyde dehydrogenase (NAD+): DN745_18930.
* trans-3-Chloro-2-propene-1-ol <=> trans-3-Chloroallyl aldehyde. trans-3-Chloro-2-propene-1-ol + NAD+ <=> trans-3-Chloroallyl aldehyde + NADH + H+ (R05233, EC 1.1.1.1). Catalysed by S-(hydroxymethyl)glutathione dehydrogenase / alcohol dehydrogenase: DN745_00225.
* trans-3-Chloroallyl aldehyde <=> trans-3-Chloroacrylic acid. trans-3-Chloroallyl aldehyde + H2O <=> trans-3-Chloroacrylic acid + 2 H+ (R05237, EC 1.2.1.3). Catalysed by aldehyde dehydrogenase (NAD+): DN745_18930.
* cis-3-Chloro-2-propene-1-ol <=> cis-3-Chloroallyl aldehyde. cis-3-Chloro-2-propene-1-ol + NAD+ <=> cis-3-Chloroallyl aldehyde + NADH + H+ (R05234, EC 1.1.1.1). Catalysed by S-(hydroxymethyl)glutathione dehydrogenase / alcohol dehydrogenase: DN745_00225.
* cis-3-Chloroallyl aldehyde <=> cis-3-Chloroacrylic acid. cis-3-Chloroallyl aldehyde + H2O <=> cis-3-Chloroacrylic acid + 2 H+ (R05238, EC 1.2.1.3). Catalysed by aldehyde dehydrogenase (NAD+): DN745_18930.
* Benzoylacetyl-CoA <=> Benzoyl-CoA. Benzoylacetyl-CoA + CoA <=> Benzoyl-CoA + Acetyl-CoA (R05506, EC 2.3.1.16). Catalysed by acetyl-CoA acyltransferase: DN745_00530, DN745_13880.
* 1-Hydroxymethylnaphthalene <=> 1-Naphthaldehyde. 1-Hydroxymethylnaphthalene + NAD+ <=> 1-Naphthaldehyde + NADH + H+ (R06917, EC 1.1.1.1). Catalysed by S-(hydroxymethyl)glutathione dehydrogenase / alcohol dehydrogenase: DN745_00225.
* (2-Naphthyl)methanol <=> 2-Naphthaldehyde. (2-Naphthyl)methanol + NAD+ <=> 2-Naphthaldehyde + NADH + H+ (R06927, EC 1.1.1.1). Catalysed by S-(hydroxymethyl)glutathione dehydrogenase / alcohol dehydrogenase: DN745_00225.
* 2-Phenylacetamide <=> Phenylacetic acid. 2-Phenylacetamide + H2O <=> Phenylacetic acid + Ammonia (R02540, EC 3.5.1.4). Catalysed by amidase: DN745_03610, DN745_04490.
* Benzamide <=> Benzoate. Benzamide + H2O <=> Benzoate + Ammonia (R05590, EC 3.5.1.4). Catalysed by amidase: DN745_03610, DN745_04490.
* 3,24-Dioxocholest-4-en-26-oyl-CoA <=> 3-Oxochol-4-en-24-oyl-CoA. 3,24-Dioxocholest-4-en-26-oyl-CoA + CoA <=> 3-Oxochol-4-en-24-oyl-CoA + Propanoyl-CoA (R13467, EC 2.3.1.16). Catalysed by acetyl-CoA acyltransferase: DN745_00530, DN745_13880.
* 3,22-Dioxochol-4-en-24-oyl-CoA <=> 3-Oxopregnene-20-carboxyl-CoA. 3,22-Dioxochol-4-en-24-oyl-CoA + CoA <=> 3-Oxopregnene-20-carboxyl-CoA + Acetyl-CoA (R13471, EC 2.3.1.16). Catalysed by acetyl-CoA acyltransferase: DN745_00530, DN745_13880.
* 3-[(3aS,4S,5R,7aS)-5-Hydroxy-7a-methyl-1-oxooctahydro-1H-inden-4-yl]-3-oxopropanoyl-CoA <=> (3aS,4S,5R,7aS)-5-Hydroxy-7a-methyl-1-oxooctahydro-1H-indene-4-carboxyl-CoA + Acetyl-CoA. 3-[(3aS,4S,5R,7aS)-5-Hydroxy-7a-methyl-1-oxooctahydro-1H-inden-4-yl]-3-oxopropanoyl-CoA + CoA <=> (3aS,4S,5R,7aS)-5-Hydroxy-7a-methyl-1-oxooctahydro-1H-indene-4-carboxyl-CoA + Acetyl-CoA (R13479, EC 2.3.1.16). Catalysed by acetyl-CoA acyltransferase: DN745_00530, DN745_13880.
* 9-Carboxy-6-methyl-3,7-dioxononanoyl-CoA <=> 7-Carboxy-4-methyl-5-oxoheptanoyl-CoA. 9-Carboxy-6-methyl-3,7-dioxononanoyl-CoA + CoA <=> 7-Carboxy-4-methyl-5-oxoheptanoyl-CoA + Acetyl-CoA (R13483, EC 2.3.1.16). Catalysed by acetyl-CoA acyltransferase: DN745_00530, DN745_13880.

## Other genes on the map
* DN745_08565: CoA transferase [K01796; EC 5.1.99.4]

The pathway described above: Microbial metabolism in diverse environments - Bradymonas sediminis
KEGG pathway bsed01120
Class: Pathway map

## Modules complete in this genome
* Pentose phosphate pathway (Pentose phosphate cycle) (M00004)
* Pentose phosphate pathway, oxidative phase, glucose-6P => ribulose-5P (M00006)
* Pentose phosphate pathway, non-oxidative phase, fructose-6P => ribose-5P (M00007)
* Phosphate acetyltransferase-acetate kinase pathway, acetyl-CoA => acetate (M00579)
* CAM (Crassulacean acid metabolism), dark (M00168)
